One subsystem of filtered-Reactions.tbl (DriesClose/Validation-PaRMMoSaHN), a genome-scale metabolic model of an organism or community that the file does not name: 19 reactions and 12 genes.

1. L-Tryptophan:2-oxoglutarate aminotransferase, EC 2.6.1.1, 2.6.1.57, 2.6.1.27
   2-Oxoglutarate + L-Tryptophan <=> L-Glutamate + Indolepyruvate  (cytosol)
   Genes: EGBHEG_00200 or EGBHEG_09735 or EGBHEG_10665

2. 5-Hydroxy-L-tryptophan:2-oxoglutarate aminotransferase, EC 2.6.1.1, 2.6.1.57, 2.6.1.27
   2-Oxoglutarate + 5-Hydroxy-L-tryptophan <=> L-Glutamate + 5-Hydroxyindolepyruvate  (cytosol)
   Genes: EGBHEG_00200 or EGBHEG_09735 or EGBHEG_10665

3. Ethanol:NAD+ oxidoreductase, EC 1.1.1.1
   NAD + Ethanol <=> H+ + NADH + Acetaldehyde  (cytosol)
   Genes: EGBHEG_02120 or EGBHEG_22150 or EGBHEG_23635

4. Glycerol:NAD+ oxidoreductase, EC 1.1.1.1
   NAD + Glycerol <=> H+ + NADH + D-Glyceraldehyde  (cytosol)
   Genes: EGBHEG_00935 or EGBHEG_01455 or EGBHEG_02120 or EGBHEG_03285 or EGBHEG_11475 or EGBHEG_22150 or EGBHEG_23635

5. Retinol:NAD+ oxidoreductase, EC 1.1.1.1
   NAD + Retinol <=> H+ + NADH + Retinal  (cytosol)
   Genes: EGBHEG_02120 or EGBHEG_22150 or EGBHEG_23635

6. Propane-1,3-diol:NAD+ 1-oxidoreductase, EC 1.1.1.1
   H+ + NADH + Propanal <=> NAD + Optal  (cytosol)
   Genes: EGBHEG_02120 or EGBHEG_09470 or EGBHEG_12345 or EGBHEG_22150 or EGBHEG_23635

7. Phenylethylalcohol:NAD+ oxidoreductase, EC 1.1.1.1
   NAD + 2-phenylethanol <=> H+ + NADH + alpha-Tolualdehyde  (cytosol)
   Genes: EGBHEG_02120 or EGBHEG_22150 or EGBHEG_23635

8. 4-Hydroxyphenylethanol:NAD+ oxidoreductase, EC 1.1.1.1
   NAD + Tyrosol <=> H+ + NADH + 4-Hydroxyphenylacetaldehyde  (cytosol)
   Genes: EGBHEG_02120 or EGBHEG_22150 or EGBHEG_23635

9. rxn03282, EC 1.1.1.1
   NAD + 5beta-Cholestane-3alpha,7alpha,26-triol <=> H+ + NADH + 3alpha,7alpha-Dihydroxy-5beta-cholestan-26-al  (cytosol)
   Genes: EGBHEG_02120 or EGBHEG_22150 or EGBHEG_23635

10. 3,4-Dihydroxyphenylethyleneglycol:NAD+ oxidoreductase, EC 1.1.1.1
   NAD + 3,4-Dihydroxyphenylethyleneglycol <=> H+ + NADH + 3,4-Dihydroxymandelaldehyde  (cytosol)
   Genes: EGBHEG_02120 or EGBHEG_22150 or EGBHEG_23635

11. 3-Methylbutanol:NAD(P) oxidoreductase, EC 1.1.1.1
   NAD + Isoamyl alcohol <=> H+ + NADH + 3-Methylbutanal  (cytosol)
   Genes: EGBHEG_02120 or EGBHEG_22150 or EGBHEG_23635

12. 1-hydroxymethylnaphthalene:NAD+ oxidoreductase, EC 1.1.1.1
   NAD + 1-Naphthalenemethanol <=> H+ + NADH + 1-Naphthaldehyde  (cytosol)
   Genes: EGBHEG_02120 or EGBHEG_22150 or EGBHEG_23635

13. (2-naphthyl)methanol:NAD+ oxidoreductase, EC 1.1.1.1
   NAD + (2-Naphthyl)methanol <=> H+ + NADH + 2-Naphthaldehyde  (cytosol)
   Genes: EGBHEG_02120 or EGBHEG_22150 or EGBHEG_23635

14. Trichloroethanol:NAD+ oxidoreductase, EC 1.1.1.1
   H+ + NADH + Chloral hydrate => H2O + NAD + Trichloroethanol  (cytosol)
   Genes: EGBHEG_02120 or EGBHEG_22150 or EGBHEG_23635

15. alcophosphamide:NAD+ oxidoreductase, EC 1.1.1.1
   H+ + NADH + Aldophosphamide <=> NAD + Alcophosphamide  (cytosol)
   Genes: EGBHEG_02120 or EGBHEG_22150 or EGBHEG_23635

16. 2-phenyl-1,3-propanediol monocarbamate:NAD+ oxidoreductase, EC 1.1.1.1
   NAD + 2-Phenyl-1,3-propanediol monocarbamate <=> H+ + NADH + 3-Carbamoyl-2-phenylpropionaldehyde  (cytosol)
   Genes: EGBHEG_02120 or EGBHEG_22150 or EGBHEG_23635

17. 4-hydroxy-5-phenyltetrahydro-1,3-oxazin-2-one:NAD+ oxidoreductase, EC 1.1.1.1
   NAD + 4-Hydroxy-5-phenyltetrahydro-1,3-oxazin-2-one <=> H+ + NADH + 5-Phenyl-1,3-oxazinane-2,4-dione  (cytosol)
   Genes: EGBHEG_02120 or EGBHEG_22150 or EGBHEG_23635

18. trans-3-Chloro-2-propene-1-ol:NAD+ oxidoreductase, EC 1.1.1.1
   NAD + trans-3-Chloro-2-propene-1-ol <=> H+ + NADH + 3-Chloroallyl aldehyde  (cytosol)
   Genes: EGBHEG_02120 or EGBHEG_22150 or EGBHEG_23635

19. cis-3-Chloro-2-propene-1-ol:NAD+ oxidoreductase, EC 1.1.1.1
   NAD + cis-3-Chloro-2-propene-1-ol <=> H+ + NADH + cis-3-Chloroallyl aldehyde  (cytosol)
   Genes: EGBHEG_02120 or EGBHEG_22150 or EGBHEG_23635

Subsystem: L-tyrosine degradation III